One subsystem of AGORA2 Staphylococcus aureus subsp aureus CIG1214, a genome-scale metabolic model of Staphylococcus aureus subsp aureus CIG1214, version 2.01: 3 reactions and 1 gene.

1. salicylate,NADH:oxygen oxidoreductase, EC 1.14.13.1
   4-Hydroxymethylsalicylate + 2 H+ + NADH + O2 → 4-Hydroxymethylcatechol + CO2 + H2O + NAD+  (cytosol)
   Genes: DH44_RS04450
   MetaNetX MNXR74932

2. salicylate,NADH:oxygen oxidoreductase, EC 1.14.13.1
   2 H+ + m-Cresotic acid + NADH + O2 → 4-Methylcatechol + CO2 + H2O + NAD+  (cytosol)
   Genes: DH44_RS04450
   MetaNetX MNXR60327

3. salicylate,NADH:oxygen oxidoreductase, EC 1.14.13.1
   3-Methylsalicylate + 2 H+ + NADH + O2 → 3-Methylcatechol + CO2 + H2O + NAD+  (cytosol)
   Genes: DH44_RS04450
   MetaNetX MNXR60320

Subsystem: Naphthalene degradation